Synechocystis sp. PCC 6803 (krotlkpt/syn-growth-fit): genome-scale metabolic model of Synechocystis sp. PCC 6803
File Synechocystis6803_SBML_COBRA_24_4_17.sbml in the GitHub repository krotlkpt/syn-growth-fit.

The model has 1021 reactions, 744 metabolites and 788 genes. Metabolites by compartment: cytosol 574, periplasmatic space 41, culture media 39, extracellular space 37, thylakoid membrane 24, cytoplasmic membrane 15, carboxysome 9, thylakoid lumen 5.
The model file names no subsystems; reactions are grouped by the subsystem or pathway that their identifiers have in BiGG, VMH, KEGG or MetaCyc, so a group may be only a fragment of its pathway.

Subsystems (reactions, genes):
- Reactions with no subsystem: 812, 611
- Transport: 209, 255